pyrimidine deoxyribonucleotides de novo biosynthesis II in an organism or community that the file does not name
Subsystem of C_beijerinckii_13821 (DriesClose/Validation-PaRMMoSaHN), a genome-scale metabolic model of an organism or community that the file does not name. It holds 37 reactions and 10 genes.

1. NAD+ phosphohydrolase (rxn00076_c0), EC 3.6.1.9, 3.6.1.19
   H2O + NAD => 2 H+ + AMP + Nicotinamide ribonucleotide  (cytosol)
   Genes: EGBHEG_15210 or EGBHEG_22700 or EGBHEG_25280 or EGBHEG_26105

2. ATP:2'-deoxy-5-hydroxymethylcytidine-5'-diphosphate phosphotransferase (rxn00107_c0), EC 2.7.4.6
   ATP + 2'-Deoxy-5-hydroxymethylcytidine-5'-diphosphate <=> ADP + 2'-Deoxy-5-hydroxymethylcytidine-5'-triphosphate  (cytosol)
   Genes: EGBHEG_10225

3. ATP:UDP phosphotransferase (rxn00117_c0), EC 2.7.4.6
   ATP + UDP <=> ADP + UTP  (cytosol)
   Genes: EGBHEG_10225

4. Uridine triphosphate pyrophosphohydrolase (rxn00463_c0), EC 3.6.1.9, 3.6.1.19
   H2O + UTP => PPi + 2 H+ + UMP  (cytosol)
   Genes: EGBHEG_22700 or EGBHEG_25280 or EGBHEG_26105

5. Anaerobic Uridine desoxribonucleotide-triphosphate reductase (rxn90016_c0), EC 1.1.98.6
   H+ + Formate + UTP => H2O + CO2 + dUTP  (cytosol)
   Genes: EGBHEG_22815

6. dUTP nucleotidohydrolase (rxn01519_c0), EC 3.6.1.9, 3.6.1.19
   H2O + dUTP => PPi + 2 H+ + dUMP  (cytosol)
   Genes: EGBHEG_22700 or EGBHEG_25280 or EGBHEG_26105

7. ATP:dUMP phosphotransferase (rxn01517_c0), EC 2.7.4.12, 2.7.4.13, 2.7.4.9
   H+ + ATP + dUMP <=> ADP + dUDP  (cytosol)
   Genes: EGBHEG_24465

8. ATP:dUDP phosphotransferase (rxn01678_c0), EC 2.7.4.6
   ATP + dUDP <=> ADP + dUTP  (cytosol)
   Genes: EGBHEG_10225

9. 5,10-Methylenetetrahydrofolate:dUMP C-methyltransferase (rxn01520_c0), EC 2.1.1.45
   5-10-Methylenetetrahydrofolate + dUMP => Dihydrofolate + dTMP  (cytosol)
   Genes: EGBHEG_06010

10. ATP:dTMP phosphotransferase (rxn01513_c0), EC 2.7.4.12, 2.7.4.13, 2.7.4.9
   H+ + ATP + dTMP <=> ADP + dTDP  (cytosol)
   Genes: EGBHEG_19370 or EGBHEG_24465

11. ATP:dTDP phosphotransferase (rxn01512_c0), EC 2.7.4.6
   ATP + dTDP <=> ADP + TTP  (cytosol)
   Genes: EGBHEG_10225

12. TMDSf (rxn11007_c0), EC 2.1.1.45
   5-10-Methylenetetrahydrofolate + dUMP + FMNH2 <=> H+ + FMN + Tetrahydrofolate + dTMP  (cytosol)
   Genes: EGBHEG_06010

13. FAD nucleotidohydrolase (rxn00121_c0), EC 3.6.1.9, 3.6.1.19
   H2O + FAD => 2 H+ + AMP + FMN  (cytosol)
   Genes: EGBHEG_22700 or EGBHEG_25280 or EGBHEG_26105

14. UDP-glucose glucophosphohydrolase (rxn00212_c0), EC 3.6.1.9, 3.6.1.19
   H2O + UDP-glucose => 2 H+ + UMP + Glucose-1-phosphate  (cytosol)
   Genes: EGBHEG_22700 or EGBHEG_25280 or EGBHEG_26105

15. ATP:GDP phosphotransferase (rxn00237_c0), EC 2.7.4.6
   ATP + GDP <=> ADP + GTP  (cytosol)
   Genes: EGBHEG_10225

16. ATP:nucleoside-diphosphate phosphotransferase (rxn00238_c0), EC 2.7.4.6
   ATP + NDP <=> ADP + NTP  (cytosol)
   Genes: EGBHEG_10225

17. GTP diphosphohydrolase (diphosphate-forming) (rxn00301_c0), EC 3.6.1.9, 3.6.1.19
   H2O + GTP => PPi + 2 H+ + GMP  (cytosol)
   Genes: EGBHEG_22700 or EGBHEG_25280 or EGBHEG_26105

18. 3'-phosphoadenylyl-sulfate sulfohydrolase (rxn00359_c0), EC 3.6.1.9, 3.6.1.19
   H2O + 3-phosphoadenylylsulfate => 2 H+ + Adenosine 3-5-bisphosphate + Sulfate  (cytosol)
   Genes: EGBHEG_22700 or EGBHEG_25280 or EGBHEG_26105

19. ATP:CDP phosphotransferase (rxn00409_c0), EC 2.7.4.6
   ATP + CDP <=> ADP + CTP  (cytosol)
   Genes: EGBHEG_10225

20. CTP aminohydrolase (rxn00407_c0), EC 3.5.4.13
   H2O + H+ + CTP => NH3 + UTP  (cytosol)
   Genes: EGBHEG_08180

21. Anaerobic Cytosine desoxribonucleotide-triphosphate reductase (rxn90014_c0), EC 1.1.98.6
   H+ + Formate + CTP => H2O + CO2 + dCTP  (cytosol)
   Genes: EGBHEG_22815

22. dCTP aminohydrolase (rxn01672_c0), EC 3.5.4.13
   H2O + H+ + dCTP => NH3 + dUTP  (cytosol)
   Genes: EGBHEG_08180

23. ATP:dCDP phosphotransferase (rxn01673_c0), EC 2.7.4.6
   ATP + dCDP <=> ADP + dCTP  (cytosol)
   Genes: EGBHEG_10225

24. ATP:IDP phosphotransferase (rxn00515_c0), EC 2.7.4.6
   ATP + IDP <=> ADP + ITP  (cytosol)
   Genes: EGBHEG_10225

25. Inosine 5'-triphosphate pyrophosphohydrolase (rxn00514_c0), EC 3.6.1.9, 3.6.1.19
   H2O + ITP => PPi + 2 H+ + IMP  (cytosol)
   Genes: EGBHEG_22700 or EGBHEG_25280 or EGBHEG_26105

26. ATP:dADP phosphotransferase (rxn00839_c0), EC 2.7.4.6
   ATP + dADP <=> ADP + dATP  (cytosol)
   Genes: EGBHEG_10225

27. ATP:dGDP phosphotransferase (rxn01353_c0), EC 2.7.4.6
   ATP + dGDP <=> ADP + dGTP  (cytosol)
   Genes: EGBHEG_10225

28. 2'-Deoxyguanosine 5'-triphosphate diphosphohydrolase (rxn01351_c0), EC 3.6.1.9, 3.6.1.19
   H2O + dGTP => PPi + 2 H+ + dGMP  (cytosol)
   Genes: EGBHEG_22700 or EGBHEG_25280 or EGBHEG_26105

29. XTP pyrophosphohydrolase (rxn01962_c0), EC 3.6.1.9, 3.6.1.19
   H2O + XTP => PPi + 2 H+ + XMP  (cytosol)
   Genes: EGBHEG_22700 or EGBHEG_25280 or EGBHEG_26105

30. Deamino-NAD+ nucleotidohydrolase (rxn02154_c0), EC 3.6.1.9, 3.6.1.19
   H2O + Deamido-NAD => 2 H+ + AMP + Nicotinate ribonucleotide  (cytosol)
   Genes: EGBHEG_15210 or EGBHEG_22700 or EGBHEG_25280 or EGBHEG_26105

31. Dephospho-CoA nucleotidohydrolase (rxn02176_c0), EC 3.6.1.9, 3.6.1.19
   H2O + Dephospho-CoA => 2 H+ + AMP + Phosphopantetheine  (cytosol)
   Genes: EGBHEG_22700 or EGBHEG_25280 or EGBHEG_26105

32. ATP:dIDP phosphotransferase (rxn02517_c0), EC 2.7.4.6
   ATP + dIDP <=> ADP + dITP  (cytosol)
   Genes: EGBHEG_10225

33. 2'-Deoxyinosine-5'-triphosphate pyrophosphohydrolase (rxn02518_c0), EC 3.6.1.9, 3.6.1.19
   H2O + dITP => PPi + 2 H+ + dIMP  (cytosol)
   Genes: EGBHEG_22700 or EGBHEG_25280 or EGBHEG_26105

34. Dinucleotide nucleotidohydrolase (rxn05763_c0), EC 3.6.1.9, 3.6.1.19
   H2O + Dinucleotide => 2 Mononucleotide  (cytosol)
   Genes: EGBHEG_22700 or EGBHEG_25280 or EGBHEG_26105

35. inosine triphosphate pyrophosphatase (rxn11771_c0), EC 3.6.1.9, 3.6.1.19
   H2O + 6-Thioinosine-5'-triphosphate => PPi + H+ + 6-Thioinosine 5'-monophosphate  (cytosol)
   Genes: EGBHEG_22700 or EGBHEG_25280 or EGBHEG_26105

36. Anaerobic Adenosine desoxribonucleotide-triphosphate reductase (rxn90013_c0), EC 1.1.98.6
   H+ + ATP + Formate => H2O + CO2 + dATP  (cytosol)
   Genes: EGBHEG_22815

37. Anaerobic Guanine desoxribonucleotide-triphosphate reductase (rxn90015_c0), EC 1.1.98.6
   H+ + Formate + GTP => H2O + CO2 + dGTP  (cytosol)
   Genes: EGBHEG_22815

Genes: EGBHEG_15210, EGBHEG_22700, EGBHEG_25280, EGBHEG_26105, EGBHEG_10225, EGBHEG_08180, EGBHEG_19370, EGBHEG_24465, EGBHEG_06010, EGBHEG_22815